N-Glycan biosynthesis in Homo sapiens
Subsystem of Recon3D_consistent (saracardoso/Metabolic_Models), a genome-scale metabolic model of Homo sapiens. It holds 18 reactions and 3 genes.
The model file names no subsystems; reactions are grouped by the subsystem or pathway that their identifiers have in BiGG, VMH, KEGG or MetaCyc, so a group may be only a fragment of its pathway.

reaction | equation | compartment | EC | gene rule | PMID
DOLPH_Uer: Dolichol-phosphate phosphohydrolase, human (uterus) | 0.1 Dolichol phosphate, human uterine homolog + H2O -> 0.1 Dolichol, human uterine homolog + Phosphate | endoplasmic reticulum | - | ALG10 | -
DOLICHOL_Uter: Dolichol diffusion, human (uterus) | 0.1 Dolichol, human uterine homolog [endoplasmic reticulum] <-> 0.1 Dolichol, human uterine homolog [cytosol] | several | - | - | -
DOLK_U: Dolichol kinase, human (uterus) | CTP + 0.1 Dolichol, human uterine homolog -> CDP + 0.1 Dolichol phosphate, human uterine homolog + H+ | cytosol | - | - | -
DOLPMT_U: Dolichyl-phosphate D-mannosyltransferase (uterus) | 0.1 Dolichol phosphate, human uterine homolog + GDP-D-mannose -> 0.1 Dolichyl phosphate D-mannose, human uterine homolog + GDP | cytosol | - | ALG12 | -
DOLMANP_Uter: Dolichol-phosphate mannose flippase (uterus) | 0.1 Dolichyl phosphate D-mannose, human uterine homolog [cytosol] -> 0.1 Dolichyl phosphate D-mannose, human uterine homolog [endoplasmic reticulum] | several | - | - | -
DOLP_Uter: Dolichol phosphate flippase (uterus) | 0.1 Dolichol phosphate, human uterine homolog [endoplasmic reticulum] -> 0.1 Dolichol phosphate, human uterine homolog [cytosol] | several | - | - | -
FT: Trans,trans,cis-geranylgeranyl diphosphate synthase | Farnesyl diphosphate + Isopentenyl diphosphate -> Diphosphate + Trans,trans,cis-Geranylgeranyl diphosphate | cytosol | 2.5.1.- | - | -
GGT_L: Geranylgeranyltransferase (liver) | 17.6 Isopentenyl diphosphate + Trans,trans,cis-Geranylgeranyl diphosphate -> 0.1 Dehydrodolichol diphosphate, human liver homolog + 17.6 Diphosphate | cytosol | - | - | -
DEDOLP1_L: Dehydrodolichol diphosphate phosphatase (liver) | 0.1 Dehydrodolichol diphosphate, human liver homolog + H2O -> 0.1 Dehydrodolichol phosphate, human liver homolog + H+ + Phosphate | cytosol | - | - | -
DEDOLP2_L: Dehydrodolichol phosphate phosphatase (liver) | 0.1 Dehydrodolichol phosphate, human liver homolog + H2O -> 0.1 Dehydrodolichol, human liver homolog + Phosphate | cytosol | - | - | -
DEDOLR_L: Dehydrodolichol reductase (liver) | 0.1 Dehydrodolichol, human liver homolog + H+ + NADPH -> 0.1 Dolichol, human liver homolog + NADP+ | cytosol | - | - | -
DOLICHOL_Lter: Dolichol diffusion, human (liver) | 0.1 Dolichol, human liver homolog [endoplasmic reticulum] <-> 0.1 Dolichol, human liver homolog [cytosol] | several | - | - | -
DOLK_L: Dolichol kinase, human (liver) | CTP + 0.1 Dolichol, human liver homolog -> CDP + 0.1 Dolichol phosphate, human liver homolog + H+ | cytosol | - | - | -
UDPDOLPT_L: UDPglucose:dolichyl-phosphate beta-D-glucosyltransferase (liver) | 0.1 Dolichol phosphate, human liver homolog + UDPglucose -> 0.1 Dolichyl beta-D-glucosyl phosphate, human liver homolog + UDP | cytosol | - | ALG5 | -
DOLGLCP_Lter: Dolichyl beta-D-glucosyl phosphate flippase (liver) | 0.1 Dolichyl beta-D-glucosyl phosphate, human liver homolog [cytosol] -> 0.1 Dolichyl beta-D-glucosyl phosphate, human liver homolog [endoplasmic reticulum] | several | - | - | -
DOLGPP_Ler: Dolichyl-beta-D-glucosyl-phosphate dolichylphosphohydrolase (liver) | 0.1 Dolichyl beta-D-glucosyl phosphate, human liver homolog + H2O -> 0.1 Dolichol phosphate, human liver homolog + D-Glucose + H+ | endoplasmic reticulum | - | - | -
DOLP_Lter: Dolichol phosphate flippase (liver) | 0.1 Dolichol phosphate, human liver homolog [endoplasmic reticulum] -> 0.1 Dolichol phosphate, human liver homolog [cytosol] | several | - | - | -
DOLPH_Ler: Dolichol-phosphate phosphohydrolase, human (liver) | 0.1 Dolichol phosphate, human liver homolog + H2O -> 0.1 Dolichol, human liver homolog + Phosphate | endoplasmic reticulum | - | ALG10 | -

Genes: ALG10, ALG12, ALG5